Cardiolipin Biosynthesis CL(8:0/15:0/i-24:0/i-24:0) (SMP0231970)

Organism: Homo sapiens
Category: Metabolite Pathway / Metabolic

Reactions among these elements:
1. Dihydroxyacetone phosphate + NADH => Glycerol 3-phosphate + NAD; catalyst: Glycerol-3-phosphate dehydrogenase [NAD(+)], cytoplasmic (GPD1)
2. Octanoyl-CoA + Glycerol 3-phosphate => Coenzyme A + LysoPA(8:0/0:0); catalyst: Glycerol-3-phosphate acyltransferase (GPAM)
3. LysoPA(8:0/0:0) + Pentadecanoyl-CoA => Coenzyme A + PA(8:0/15:0); catalyst: 1-Acyl-sn-glycerol-3-phosphate acyltransferase epsilon

Proteins:
Glycerol-3-phosphate dehydrogenase [NAD(+)], cytoplasmic (GPD1, P21695); 1-Acyl-sn-glycerol-3-phosphate acyltransferase epsilon (AGPAT5, Q9NUQ2); Phosphatidate cytidylyltransferase 2 (CDS2, O95674); CDP-diacylglycerol--glycerol-3-phosphate 3-phosphatidyltransferase, mitochondrial (PGS1, Q32NB8); Phosphatidylglycerophosphatase and protein-tyrosine phosphatase 1 (PTPMT1, Q8WUK0); Cardiolipin synthase (CRLS1, Q9UJA2); Glycerol-3-phosphate acyltransferase

Genes in the diagram:
GPAM

Metabolites:
CDP-DG(i-24:0/i-24:0); Coenzyme A; Cytidine monophosphate; Cytidine triphosphate; Dihydroxyacetone phosphate; Glycerol 3-phosphate; Hydrogen Ion; LysoPA(8:0/0:0); NAD; NADH; Octanoyl-CoA; PA(8:0/15:0); Pentadecanoyl-CoA; PG(16:0/16:0); Phosphate; Pyrophosphate; Water

Summary:
Cardiolipin (CL) is an important component of the inner mitochondrial membrane where it constitutes about 20% of the total lipid composition. It is essential for the optimal function of numerous enzymes that are involved in mitochondrial energy metabolism (Wikipedia). Cardiolipin biosynthesis occurs mainly in the mitochondria, but there also exists an alternative synthesis route for CDP-diacylglycerol that takes place in the endoplasmic reticulum. This second route may supplement this pathway. All membrane-localized enzymes are coloured dark green in the image. First, dihydroxyacetone phosphate (or glycerone phosphate) from glycolysis is used by the cytosolic enzyme glycerol-3-phosphate dehydrogenase [NAD(+)] to synthesize sn-glycerol 3-phosphate. Second, the mitochondrial outer membrane enzyme glycerol-3-phosphate acyltransferase esterifies an acyl-group to the sn-1 position of sn-glycerol 3-phosphate to form 1-acyl-sn-glycerol 3-phosphate (lysophosphatidic acid or LPA). Third, the enzyme 1-acyl-sn-glycerol-3-phosphate acyltransferase converts LPA into phosphatidic acid (PA or 1,2-diacyl-sn-glycerol 3-phosphate) by esterifying an acyl-group to the sn-2 position of the glycerol backbone. PA is then transferred to the inner mitochondrial membrane to continue cardiolipin synthesis. Fourth, magnesium-dependent phosphatidate cytidylyltransferase catalyzes the conversion of PA into CDP-diacylglycerol. Fifth, CDP-diacylglycerol--glycerol-3-phosphate 3-phosphatidyltransferase synthesizes phosphatidylglycerophosphate (PGP). Sixth, phosphatidylglycerophosphatase and protein-tyrosine phosphatase dephosphorylates PGP to form phosphatidylglycerol (PG). Last, cardiolipin synthase catalyzes the synthesis of cardiolipin by transferring a phosphatidyl group from a second CDP-diacylglycerol to PG. It requires a divalent metal cation cofactor.

References:
PMID 16678169, PMID 21173190, PMID 22409430, PMID 18238778, PMID 16460752, PMID 24549054, PMID 7772607, PMID 14702039, PMID 17974005